Vitamin A metabolism in Enterococcus faecalis TX0109
Subsystem of AGORA2 Enterococcus faecalis TX0109, a genome-scale metabolic model of Enterococcus faecalis TX0109, version 2.01. It holds 4 reactions and 8 genes.

- NAD+ + All-trans-Retinol <-> H+ + NADH + All-trans-Retinal in the cytosol. Retinol Dehydrogenase (All-Trans) (EC 1.1.1.1, 1.1.1.105), encoded by WP_002388614.1 or HMPREF9505_RS10355 or WP_002378260.1 or HMPREF9505_RS15755 or HMPREF9505_RS04690.
- All-trans-Retinol <-> 11-cis-retinol in the cytosol. Retinol Isomerase (11-Cis) (EC 5.2.1.7), encoded by WP_002362045.1.
- Palmitoyl-CoA (n-C16:0CoA) + 11-cis-retinol <-> 11-Cis-Retinyl-Palmitate + CoA in the cytosol. Long-Chain-Alcohol O-Fatty-Acyltransferase (EC 2.3.1.75, 2.3.1.76, 2.3.1.135), encoded by WP_002355836.1 or HMPREF9505_RS04935.
- Acyl coenzyme A + All-trans-Retinol <-> Retinyl Ester + CoA + H+ in the cytosol. Acyl-CoA:retinol O-acyltransferase, encoded by WP_002355836.1 or HMPREF9505_RS04935.

Genes: WP_002355836.1, HMPREF9505_RS04935, WP_002388614.1, HMPREF9505_RS10355, WP_002378260.1, HMPREF9505_RS15755, HMPREF9505_RS04690, WP_002362045.1